iAPECO1_1312 (pascalaldo/bigg_models_data): Citric Acid Cycle
Organism: an organism or community that the file does not name
14 reactions and 21 genes.
The model file names no subsystems; reactions are grouped by the subsystem or pathway that their identifiers have in BiGG, VMH, KEGG or MetaCyc, so a group may be only a fragment of its pathway.

1. fumarate reductase (FRD3), EC 1.3.99.1
   2-Demethylmenaquinol 8 + Fumarate → 2-Demethylmenaquinone 8 + Succinate  (cytosol)
   Genes: APECO1_2238 and APECO1_2237 and APECO1_2236 and APECO1_2235

2. succinyl-CoA synthetase (ADP-forming) (SUCOAS), EC 6.2.1.5
   ATP + CoA + Succinate ⇌ ADP + Phosphate + Succinyl-CoA  (cytosol)
   Genes: APECO1_1351 and APECO1_1350

3. fumarase (FUM), EC 4.2.1.2
   Fumarate + H2O ⇌ L-Malate  (cytosol)
   Genes: APECO1_695 or APECO1_694

4. malate dehydrogenase (MDH), EC 1.1.1.299, 1.1.1.37
   L-Malate + NAD+ ⇌ H+ + NADH + Oxaloacetate  (cytosol)
   Genes: APECO1_3208

5. citrate synthase (CS), EC 2.3.3.1, 2.3.3.16, 2.3.3.3
   Acetyl-CoA + H2O + Oxaloacetate → Citrate + CoA + H+  (cytosol)
   Genes: APECO1_1358

6. aconitase (half-reaction A, Citrate hydro-lyase) (ACONTa), EC 4.2.1.3
   Citrate ⇌ cis-Aconitate + H2O  (cytosol)
   Genes: APECO1_1867 or APECO1_436

7. aconitase (half-reaction B, Isocitrate hydro-lyase) (ACONTb), EC 4.2.1.3
   cis-Aconitate + H2O ⇌ Isocitrate  (cytosol)
   Genes: APECO1_1867 or APECO1_436

8. isocitrate dehydrogenase (NADP) (ICDHyr), EC 1.1.1.42
   Isocitrate + NADP+ ⇌ 2-Oxoglutarate + CO2 + NADPH  (cytosol)
   Genes: APECO1_218

9. 2-Oxogluterate dehydrogenase (AKGDH), EC 1.2.1.52, 1.2.4.2, 1.8.1.4
   2-Oxoglutarate + CoA + NAD+ → CO2 + NADH + Succinyl-CoA  (cytosol)
   Genes: APECO1_1869 and APECO1_1353 and APECO1_1352

10. Citrate lyase (CITL), EC 4.1.3.6
   Citrate → Acetate + Oxaloacetate  (cytosol)
   Genes: (APECO1_1436 and APECO1_1435 and citD) and APECO1_1437

11. malate oxidase (MOX), EC 1.1.5.4
   L-Malate + O2 ⇌ Hydrogen peroxide + Oxaloacetate  (cytosol)

12. Malate dehydrogenase (ubiquinone 8 as acceptor) (MDH2)
   L-Malate + Ubiquinone-8 → Oxaloacetate + Ubiquinol-8  (cytosol)
   Genes: APECO1_4349

13. Malate dehydrogenase (menaquinone 8 as acceptor) (MDH3)
   L-Malate + Menaquinone 8 → Menaquinol 8 + Oxaloacetate  (cytosol)
   Genes: APECO1_4349

14. fumarate reductase (FRD2)
   Fumarate + Menaquinol 8 → Menaquinone 8 + Succinate  (cytosol)
   Genes: APECO1_2238 and APECO1_2237 and APECO1_2236 and APECO1_2235

Genes: APECO1_1867, APECO1_436, APECO1_1869, APECO1_1353, APECO1_1352, APECO1_1436, APECO1_1435, citD, APECO1_1437, APECO1_1358, APECO1_2238, APECO1_2237, APECO1_2236, APECO1_2235, APECO1_695, APECO1_694, APECO1_218, APECO1_3208, APECO1_4349, APECO1_1351, APECO1_1350